ecModel (SysBioChalmers/EnzymeConstrained_humanModels), a genome-scale metabolic model of Homo sapiens: subsystems with one or two reactions

1. HMR 3056
   10 CoA + 10 H2O + 10 NAD+ + 10 O2 + tricosanoyl-CoA => 10 acetyl-CoA + 10 H+ + 10 H2O2 + 10 NADH + propanoyl-CoA  (peroxisome)
Subsystem: Beta oxidation of odd-chain fatty acids (peroxisomal)

1. Lysosomal Acid Phosphorylase (CoA)
   H2O + CoA => Pi + dephospho-CoA  (extracellular)
Subsystem: CoA catabolism

1. Benzoyl Coenzyme A Formation
   ATP + CoA + benzoate => AMP + PPi + Benzoyl Coenzyme A  (mitochondria)
2. Hippurate (Benzoylglycinate) Formation
   glycine + Benzoyl Coenzyme A => CoA + H+ + hippurate  (mitochondria)
Subsystem: Hippurate metabolism

1. Formation of 4-Hydroxy-Butyrate, EC 2.3.1.9
   H+ + NADH + succinate semialdehyde => NAD+ + 4-Hydroxy-Butyrate  (mitochondria)
Subsystem: Glutamate metabolism

1. FAD Diphosphatase (No1)
   FAD + H2O + 4.2735e-07 prot_P22413 => AMP + 2 H+ + FMN  (extracellular)
   Genes: ENPP1
2. Ferroxidase (No1)
   4 Fe2+ [cytosol] + 4 H+ [cytosol] + O2 [cytosol] + 2.1204e-05 prot_Q9BQS7 [extracellular] => 4 Fe3+ [cytosol] + 2 H2O [cytosol]
   Genes: HEPH
Subsystem: Vitamin B2 metabolism